Pathway: Riboflavin metabolism - Aliivibrio fischeri ES114
KEGG pathway vfi00740
Organism: Aliivibrio fischeri ES114 (Prokaryotes > Bacteria > other Gammaproteobacteria > Aliivibrio)
Genes are placed on KEGG's reference pathway by orthology. The organism may not use every step.
Class: Metabolism > Metabolism of cofactors and vitamins

[Riboflavin biosynthesis, plants and bacteria, GTP => riboflavin/FMN/FAD (module M00125, partly present)]
1) GTP => 2,5-Diamino-6-(5-phospho-D-ribosylamino)pyrimidin-4(3H)-one. GTP + 4 H2O <=> Formate + 2,5-Diamino-6-(5-phospho-D-ribosylamino)pyrimidin-4(3H)-one + 2 Orthophosphate (R00425, EC 3.5.4.25). Catalysed by GTP cyclohydrolase II: ribA (VF_1189); 3,4-dihydroxy 2-butanone 4-phosphate synthase / GTP cyclohydrolase II: ribB (VF_0702).
2) 2,5-Diamino-6-(5-phospho-D-ribosylamino)pyrimidin-4(3H)-one => 5-Amino-6-(5'-phosphoribosylamino)uracil. 2,5-Diamino-6-(5-phospho-D-ribosylamino)pyrimidin-4(3H)-one + H2O <=> 5-Amino-6-(5'-phosphoribosylamino)uracil + Ammonia (R03459, EC 3.5.4.26). Catalysed by diaminohydroxyphosphoribosylaminopyrimidine deaminase / 5-amino-6-(5-phosphoribosylamino)uracil reductase: ribD (VF_0700).
3) 5-Amino-6-(5'-phosphoribosylamino)uracil => 5-Amino-6-(5'-phospho-D-ribitylamino)uracil. 5-Amino-6-(5'-phospho-D-ribitylamino)uracil + NADP+ <=> 5-Amino-6-(5'-phosphoribosylamino)uracil + NADPH + H+ (R03458, EC 1.1.1.193). Catalysed by diaminohydroxyphosphoribosylaminopyrimidine deaminase / 5-amino-6-(5-phosphoribosylamino)uracil reductase: ribD.
4) 5-Amino-6-(5'-phospho-D-ribitylamino)uracil => 5-Amino-6-(1-D-ribitylamino)uracil. Reaction R07280. No gene is listed for this step.
5) New starting compound: D-Ribulose 5-phosphate => L-3,4-Dihydroxybutan-2-one 4-phosphate. D-Ribulose 5-phosphate <=> L-3,4-Dihydroxybutan-2-one 4-phosphate + Formate (R07281, EC 4.1.99.12). Catalysed by 3,4-dihydroxy 2-butanone 4-phosphate synthase / GTP cyclohydrolase II: ribB.
6) 5-Amino-6-(1-D-ribitylamino)uracil + L-3,4-Dihydroxybutan-2-one 4-phosphate => 6,7-Dimethyl-8-(D-ribityl)lumazine. 5-Amino-6-(1-D-ribitylamino)uracil + L-3,4-Dihydroxybutan-2-one 4-phosphate <=> 6,7-Dimethyl-8-(D-ribityl)lumazine + 2 H2O + Orthophosphate (R04457, EC 2.5.1.78). Catalysed by 6,7-dimethyl-8-ribityllumazine synthase: ribH (VF_0703).
7) 6,7-Dimethyl-8-(D-ribityl)lumazine => Riboflavin. 2 6,7-Dimethyl-8-(D-ribityl)lumazine <=> Riboflavin + 5-Amino-6-(1-D-ribitylamino)uracil (R00066, EC 2.5.1.9). Catalysed by riboflavin synthase: ribE (VF_0701), ribC (VF_1414).
8) Riboflavin => FMN. ATP + Riboflavin <=> ADP + FMN (R00549, EC 2.7.1.26). Catalysed by riboflavin kinase / FMN adenylyltransferase: ribF (VF_0466).
9) FMN => FAD. ATP + FMN <=> Diphosphate + FAD (R00161, EC 2.7.7.2). Catalysed by riboflavin kinase / FMN adenylyltransferase: ribF.

[Further reactions]
Riboflavin => Reduced riboflavin. Reduced riboflavin + NADP+ <=> Riboflavin + NADPH + H+ (R05707, EC 1.5.1.41). Catalysed by NAD(P)H-flavin reductase: fre (VF_0062).
FMN => Reduced FMN. Reduced FMN + NAD+ <=> FMN + NADH + H+ (R05705, EC 1.5.1.41). Catalysed by NAD(P)H-flavin reductase: fre.
Dimethylallyl phosphate + Reduced FMN => Prenylated FMNH2. Dimethylallyl phosphate + Reduced FMN <=> Prenylated FMNH2 + Orthophosphate (R11225, EC 2.5.1.129). Catalysed by flavin prenyltransferase: ubiX (VF_0266).
FMN => Reduced FMN. Reduced FMN + NADP+ <=> FMN + NADPH + H+ (R05706, EC 1.5.1.38). Catalysed by FMN reductase (NADPH): nfsA (VF_A0965).
Riboflavin => Reduced riboflavin. Reduced riboflavin + NAD+ <=> Riboflavin + NADH + H+ (R09750, EC 1.5.1.41). Catalysed by NAD(P)H-flavin reductase: fre.
Dimethylallyl diphosphate => Dimethylallyl phosphate. Dimethylallyl diphosphate + H2O <=> Dimethylallyl phosphate + Orthophosphate (R12896, EC 3.6.1.-). Catalysed by ADP-ribose diphosphatase: nudF (VF_2232).
Prenol => Dimethylallyl phosphate. Prenol + ATP <=> Dimethylallyl phosphate + ADP (R12897, EC 2.7.1.-). Catalysed by hydroxyethylthiazole kinase: thiM (VF_A0321).
